Path2Models BMID000000141015: Novobiocin biosynthesis
Organism: Shewanella sp. (strain MR-4)
2 reactions and 5 genes.
The model assigns no subsystems; reactions are grouped by the KEGG pathway of their KEGG reaction, so a group may be only a fragment of its pathway. Arrows are two-way because the pipeline did not curate directions.

1. L-tyrosine:2-oxoglutarate aminotransferase (MNXR32524_i), EC 2.6.1.1, 2.6.1.5, 2.6.1.57, 2.6.1.9
   2-oxoglutarate + L-tyrosine zwitterion ⇌ 3-(4-hydroxyphenyl)pyruvate + L-glutamate  (intracellular)
   Genes: Shewmr4_1921 or Shewmr4_1798 or Shewmr4_2020

2. Prephenate:NAD+ oxidoreductase(decarboxylating) (MNXR4402_i), EC 1.3.1.12, 1.3.1.43, 1.3.1.52
   prephenate + NAD(+) ⇌ NADH(2-) + CO(2) + 3-(4-hydroxyphenyl)pyruvate  (intracellular)
   Genes: Shewmr4_2833 or MetaCyc_GI2N_2950_MONOMER